Oscillatoria-nigro-viridis (paromita98/RECONSTRUCTION-OF-GENOME-SCALE-METABOLIC-MODEL): p-cymene degradation to p-cumate
Organism: an organism or community that the file does not name
5 reactions and 3 genes.

1. Benzaldehyde:NAD+ oxidoreductase, EC 1.2.1.29
   H2O + NAD + Benzaldehyde ⇌ 2 H+ + NADH + Benzoate  (cytosol)
   Genes: NC_019729_1_3263756_3262269
   KEGG R01419, R01486; MetaNetX MNXR96365

2. Gentisate aldehyde:NAD+ oxidoreductase, EC 1.2.1.29
   H2O + NAD + Gentisate aldehyde ⇌ 2 H+ + NADH + Gentisate  (cytosol)
   Genes: NC_019729_1_3263756_3262269
   KEGG R02655; MetaNetX MNXR105348

3. 4-Hydroxyphenylacetaldehyde:NAD+ oxidoreductase, EC 1.2.1.29
   H2O + NAD + 4-Hydroxyphenylacetaldehyde ⇌ 2 H+ + NADH + 4-Hydroxyphenylacetate  (cytosol)
   Genes: NC_019729_1_3263756_3262269
   MetaNetX MNXR95004

4. 3,4-Dihydroxyphenylacetaldehyde:NAD+ oxidoreductase, EC 1.2.1.3, 1.1.1.70
   H2O + NAD + Protocatechuatealdehyde ⇌ 2 H+ + NADH + Homoprotocatechuate  (cytosol)
   Genes: NC_019729_1_3263756_3262269 or NC_019729_1_6496397_6495135 or NC_019729_1_976207_977715
   KEGG R03300; MetaNetX MNXR94831

5. p-cumic aldehyde:NAD+ oxidoreductase, EC 1.2.1.29
   H2O + NAD + Cuminaldehyde ⇌ 2 H+ + NADH + p-Cumate  (cytosol)
   Genes: NC_019729_1_3263756_3262269
   KEGG R05235; MetaNetX MNXR109411

Genes: NC_019729_1_3263756_3262269, NC_019729_1_6496397_6495135, NC_019729_1_976207_977715